Cardiolipin Biosynthesis CL(i-14:0/i-15:0/i-17:0/a-15:0)[rac] (PW599314)

Organism: Bos taurus
Category: Metabolic
Propagated by homology from PW450381

Description:
Cardiolipin (CL) is an important component of the inner mitochondrial membrane where it constitutes about 20% of the total lipid composition. It is essential for the optimal function of numerous enzymes that are involved in mitochondrial energy metabolism (Wikipedia). Cardiolipin biosynthesis occurs mainly in the mitochondria, but there also exists an alternative synthesis route for CDP-diacylglycerol that takes place in the endoplasmic reticulum. This second route may supplement this pathway. All membrane-localized enzymes are coloured dark green in the image. First, dihydroxyacetone phosphate (or glycerone phosphate) from glycolysis is used by the cytosolic enzyme glycerol-3-phosphate dehydrogenase [NAD(+)] to synthesize sn-glycerol 3-phosphate. Second, the mitochondrial outer membrane enzyme glycerol-3-phosphate acyltransferase esterifies an acyl-group to the sn-1 position of sn-glycerol 3-phosphate to form 1-acyl-sn-glycerol 3-phosphate (lysophosphatidic acid or LPA). Third, the enzyme 1-acyl-sn-glycerol-3-phosphate acyltransferase converts LPA into phosphatidic acid (PA or 1,2-diacyl-sn-glycerol 3-phosphate) by esterifying an acyl-group to the sn-2 position of the glycerol backbone. PA is then transferred to the inner mitochondrial membrane to continue cardiolipin synthesis. Fourth, magnesium-dependent phosphatidate cytidylyltransferase catalyzes the conversion of PA into CDP-diacylglycerol. Fifth, CDP-diacylglycerol--glycerol-3-phosphate 3-phosphatidyltransferase synthesizes phosphatidylglycerophosphate (PGP). Sixth, phosphatidylglycerophosphatase and protein-tyrosine phosphatase dephosphorylates PGP to form phosphatidylglycerol (PG). Last, cardiolipin synthase catalyzes the synthesis of cardiolipin by transferring a phosphatidyl group from a second CDP-diacylglycerol to PG. It requires a divalent metal cation cofactor.

Proteins:
Glycerol-3-phosphate dehydrogenase [NAD(+)], cytoplasmic (GPD1, Q5EA88); Glycerol-3-phosphate dehydrogenase [NAD(+)], cytoplasmic (GPD1, Q2HJE6); Phosphatidate cytidylyltransferase 2 (CDS2, A0JNC1); CDP-diacylglycerol--glycerol-3-phosphate 3-phosphatidyltransferase, mitochondrial (PGS1, Q2KJ28); Glycerol-3-phosphate acyltransferase; 1-Acyl-sn-glycerol-3-phosphate acyltransferase epsilon; Phosphatidylglycerophosphatase and protein-tyrosine phosphatase 1; Cardiolipin synthase

Genes in the diagram:
GPAM, AGPAT4, PTPMT1, CRLS1

Metabolites:
CDP-DG(i-14:0/i-15:0); CDP-DG(i-17:0/a-15:0); Coenzyme A; Cytidine monophosphate; Cytidine triphosphate; Dihydroxyacetone phosphate; Glycerol 3-phosphate; Hydrogen Ion; Isopentadecanoyl-CoA; Isotetradecanoyl-CoA; LysoPA(i-14:0/0:0); NAD; NADH; PA(i-14:0/i-15:0); PG(16:0/16:0); PGP(i-14:0/i-15:0); Phosphate; Pyrophosphate; Water

Reactions among these elements:
1. Dihydroxyacetone phosphate + NADH => Glycerol 3-phosphate + NAD; catalyst: Glycerol-3-phosphate dehydrogenase [NAD(+)], cytoplasmic (GPD1)
2. Isotetradecanoyl-CoA + Glycerol 3-phosphate => Coenzyme A + LysoPA(i-14:0/0:0); catalyst: Glycerol-3-phosphate acyltransferase
3. LysoPA(i-14:0/0:0) + Isopentadecanoyl-CoA => PA(i-14:0/i-15:0) + Coenzyme A; catalyst: 1-Acyl-sn-glycerol-3-phosphate acyltransferase epsilon
4. Cytidine triphosphate + PA(i-14:0/i-15:0) => Pyrophosphate + CDP-DG(i-14:0/i-15:0); catalyst: Phosphatidate cytidylyltransferase 2
5. CDP-DG(i-14:0/i-15:0) + Glycerol 3-phosphate => PGP(i-14:0/i-15:0) + Cytidine monophosphate; catalyst: CDP-diacylglycerol--glycerol-3-phosphate 3-phosphatidyltransferase, mitochondrial